Organism: Saccharomyces cerevisiae S288C
Source: YMDB

Proteins:
Probable 1-acyl-sn-glycerol-3-phosphate acyltransferase (SLC1, YDL052C, P33333); Glycerol-3-phosphate O-acyltransferase 1 (GPT1, YBL011W, P32784); Glycerol-3-phosphate O-acyltransferase 2 (GPT2, YKR067W, P36148); Lysophospholipid acyltransferase (ALE1, YOR175C, Q08548); CDP-diacylglycerol--glycerol-3-phosphate 3-phosphatidyltransferase (PGS1, YCL004W, P25578); Phosphatidate cytidylyltransferase (CDS1, YBR029C, P38221); Cardiolipin synthase (CRD1, YDL142C, Q07560); Lipase 5 (TGL5, YOR081C, Q12043); Lipase 4 (TGL4, YKR089C, P36165); Phosphatidylglycerophosphatase GEP4, mitochondrial (GEP4, YHR100C, P38812); Taz1p (N1NWI7); Cld1p (N1P9W4); Mitochondrial distribution and morphology protein 35 (MDM35, YKL053C-A, O60200); Mitochondrial distribution and morphology protein 10 (MDM10, YAL010C, P18409); Maintenance of mitochondrial morphology protein 1 (MMM1, YLL006W, P41800); Mitochondrial distribution and morphology protein 34 (MDM34, YGL219C, P53083); Phosphatidate cytidylyltransferase, mitochondrial (TAM41, YGR046W, P53230); Protein UPS1, mitochondrial (UPS1, YLR193C, Q05776); Lysophosphatidic acid:oleoyl-CoA acyltransferase 1 (LOA1, YPR139C, Q06508); Mitochondrial distribution and morphology protein 12 (MDM12, YOL009C, Q92328)

Metabolites:
Coenzyme A; Glycerol 3-phosphate; Pyrophosphate; LPA(16:0/0:0); Cytidine triphosphate; Palmityl-CoA; Dihydroxyacetone phosphate; Cytidine monophosphate; NADPH; NADP; hexadec-2-enoyl-CoA; palmitoyl-CoA; hydron; water; phosphate; PA(16:0/16:1(9Z)); CL(10:0/15:0/15:1(11Z)/22:0); 1-MLCL(0:0/16:0/16:0/16:0); 2-MLCL(16:0/16:0/16:0/0:0); CDP-DG(10:0/15:0); CDP-DG(15:1(11Z)/22:0); PA(10:0/15:0); PGP(16:0/16:0); PG(16:0/16:0); Glycerone phosphate

Reactions of these enzymes among the pathway's metabolites:
1. PA(10:0/15:0) + Hydrogen Ion + Cytidine triphosphate => Pyrophosphate + CDP-DG(10:0/15:0); enzyme: Phosphatidate cytidylyltransferase (CDS1), Phosphatidate cytidylyltransferase, mitochondrial (TAM41)
2. CDP-DG(10:0/15:0) + Glycerol 3-phosphate => PGP(16:0/16:0) + Hydrogen Ion + Cytidine monophosphate; enzyme: CDP-diacylglycerol--glycerol-3-phosphate 3-phosphatidyltransferase (PGS1)
3. PGP(16:0/16:0) + water => phosphate + PG(16:0/16:0); enzyme: Phosphatidylglycerophosphatase GEP4, mitochondrial (GEP4)
4. PG(16:0/16:0) + CDP-DG(15:1(11Z)/22:0) => Cytidine monophosphate + Hydrogen Ion + CL(10:0/15:0/15:1(11Z)/22:0); enzyme: Cardiolipin synthase (CRD1)
5. CL(10:0/15:0/15:1(11Z)/22:0) => 1-MLCL(0:0/16:0/16:0/16:0); enzyme: Cld1p (N1P9W4)
6. 2-MLCL(16:0/16:0/16:0/0:0) => CL(10:0/15:0/15:1(11Z)/22:0); enzyme: Taz1p (N1NWI7)

Pathway: Cardiolipin Biosynthesis CL(10:0/15:0/15:1(11Z)/22:0) (PW004773)